iCY1106 (ModelSEED/ModelSEEDDatabase): Metabolism of Cofactors and Vitamins:One carbon pool by folate
Organism: an organism or community that the file does not name
8 reactions and 8 genes.

- 10-formyltetrahydrofolate + L-Methionyl-tRNA -> H+ + tetrahydrofolate + fMet-tRNA(fMet) in the mitochondrion. 5-methyltetrahydrofolate--homocysteine methyltransferase (EC 2.1.2.9), encoded by MA-120-184.
- 10-formyltetrahydrofolate + L-Methionyl-tRNA -> H+ + tetrahydrofolate + fMet-tRNA(fMet) in the cytoplasm. 5-methyltetrahydrofolate--homocysteine methyltransferase (EC 2.1.2.9), encoded by MA-120-184.
- ammonia + 5,10-methylenetetrahydrofolate + protein-dihydrolipoyllysine <-> H+ + tetrahydrofolate + s-aminomethyldihydrolipoylprotein in the cytoplasm. Aminomethyltransferase (EC 2.1.2.10), encoded by (MA-300-2) or (MA-162-216).
- adenosine 5'-triphosphate + H+ + folinic acid -> orthophosphate + adenosine 5'-diphosphate + 5,10-methenyltetrahydrofolate in the mitochondrion. 5-formyltetrahydrofolate cyclo-ligase (EC 6.3.3.2), encoded by MA-101-443.
- H+ + 10-formyltetrahydrofolate <-> H2O + 5,10-methenyltetrahydrofolate in the cytoplasm. Methenyltetrahydrofolate cyclohydrolase (EC 3.5.4.9), encoded by (MA-268-166) or (MA-268-174).
- NADPH + 5,10-methenyltetrahydrofolate <-> NADP+ + 5,10-methylenetetrahydrofolate in the cytoplasm. methylenetetrahydrofolate dehydrogenase (NADP[c] +) (EC 1.5.1.5), encoded by (MA-268-166) or (MA-268-174).
- nad+ + 5,10-methylenetetrahydrofolate -> NADH + 5,10-methenyltetrahydrofolate in the cytoplasm. methylenetetrahydrofolate dehydrogenase (NAD+) (EC 1.5.1.15), encoded by MA-182-102.
- H2O + 5'-phosphoribosylglycinamide + 5,10-methenyltetrahydrofolate -> 2 H+ + tetrahydrofolate + 5'-phosphoribosyl-n-formylglycinamide in the cytoplasm. Phosphoribosylglycinamide formyltransferase (EC 2.1.2.2), encoded by MA-120-398.

Genes: MA-268-166, MA-268-174, MA-120-398, MA-120-184, MA-300-2, MA-162-216, MA-101-443, MA-182-102